One subsystem of 623.0 (lanl/friendlyNets), a genome-scale metabolic model of Shigella flexneri: 8 reactions and 7 genes.
The model file names no subsystems; reactions are grouped by the subsystem or pathway that their identifiers have in BiGG, VMH, KEGG or MetaCyc, so a group may be only a fragment of its pathway.

reaction | equation | compartment | EC | gene rule | PMID
5-methyltetrahydrofolate:NADP+ oxidoreductase | 5-Methyltetrahydrofolate + NADP ⇌ 5-10-Methylenetetrahydrofolate + NADPH + H+ | cytosol | 1.5.1.20 | QKW73201.1 | -
5,10-methylenetetrahydrofolate:NADP+ oxidoreductase | NADP + 5-10-Methylenetetrahydrofolate ⇌ 5-10-Methenyltetrahydrofolate + NADPH | cytosol | 1.5.1.5 | QKW76029.1 | -
5,10-Methenyltetrahydrofolate 5-hydrolase(decyclizing) | H2O + 5-10-Methenyltetrahydrofolate ⇌ H+ + 10-Formyltetrahydrofolate | cytosol | 3.5.4.9 | QKW76029.1 | -
rxn03005 | N-Formyl-GAR + 2 H+ + Tetrahydrofolate ⇌ GAR + H2O + 5-10-Methenyltetrahydrofolate | cytosol | 2.1.2.2 | QKW74397.1 | -
S-Aminomethyldihydrolipoylprotein:(6S)-tetrahydrofolate aminomethyltransferase (ammonia-forming) | H2O + 5-10-Methenyltetrahydrofolate ⇌ H+ + 5-Formyltetrahydrofolate | cytosol | 2.1.2.10 | QKW74350.1 | -
5-Formyltetrahydrofolate cyclo-ligase (ADP-forming) | 5-Formyltetrahydrofolate + ATP → ADP + Phosphate + 5-10-Methenyltetrahydrofolate | cytosol | 6.3.3.2 | QKW74086.1 | -
5,6,7,8-Tetrahydrofolate:NADP+ oxidoreductase | NADP + Tetrahydrofolate ⇌ NADPH + H+ + Dihydrofolate | cytosol | 1.5.1.3 | QKW75161.1 or QKW72805.1 | -
Dihydrofolate:NADP+ oxidoreductase | Dihydrofolate + NADP ⇌ Folate + NADPH + H+ | cytosol | 1.5.1.3 | QKW75161.1 or QKW72805.1 | -

Genes: QKW73201.1, QKW76029.1, QKW74086.1, QKW74397.1, QKW74350.1, QKW75161.1, QKW72805.1

Subsystem: One carbon pool by folate